Cardiolipin Biosynthesis CL(12:0/12:0/17:0/i-24:0) (SMP0189079)

Organism: Homo sapiens
Category: Metabolite Pathway / Metabolic

Summary
Cardiolipin (CL) is an important component of the inner mitochondrial membrane where it constitutes about 20% of the total lipid composition. It is essential for the optimal function of numerous enzymes that are involved in mitochondrial energy metabolism (Wikipedia). Cardiolipin biosynthesis occurs mainly in the mitochondria, but there also exists an alternative synthesis route for CDP-diacylglycerol that takes place in the endoplasmic reticulum. This second route may supplement this pathway. All membrane-localized enzymes are coloured dark green in the image. First, dihydroxyacetone phosphate (or glycerone phosphate) from glycolysis is used by the cytosolic enzyme glycerol-3-phosphate dehydrogenase [NAD(+)] to synthesize sn-glycerol 3-phosphate. Second, the mitochondrial outer membrane enzyme glycerol-3-phosphate acyltransferase esterifies an acyl-group to the sn-1 position of sn-glycerol 3-phosphate to form 1-acyl-sn-glycerol 3-phosphate (lysophosphatidic acid or LPA). Third, the enzyme 1-acyl-sn-glycerol-3-phosphate acyltransferase converts LPA into phosphatidic acid (PA or 1,2-diacyl-sn-glycerol 3-phosphate) by esterifying an acyl-group to the sn-2 position of the glycerol backbone. PA is then transferred to the inner mitochondrial membrane to continue cardiolipin synthesis. Fourth, magnesium-dependent phosphatidate cytidylyltransferase catalyzes the conversion of PA into CDP-diacylglycerol. Fifth, CDP-diacylglycerol--glycerol-3-phosphate 3-phosphatidyltransferase synthesizes phosphatidylglycerophosphate (PGP). Sixth, phosphatidylglycerophosphatase and protein-tyrosine phosphatase dephosphorylates PGP to form phosphatidylglycerol (PG). Last, cardiolipin synthase catalyzes the synthesis of cardiolipin by transferring a phosphatidyl group from a second CDP-diacylglycerol to PG. It requires a divalent metal cation cofactor.

References
PMID 16678169, PMID 21173190, PMID 22409430, PMID 18238778, PMID 16460752, PMID 24549054, PMID 7772607, PMID 14702039, PMID 17974005